One subsystem of AGORA2 Escherichia coli 97 0259, a genome-scale metabolic model of Escherichia coli 97 0259, version 2.01: 25 reactions and 23 genes.

- S-Adenosyl-L-methionine + zymosterol <=> S-Adenosyl-L-homocysteine + Fecosterol + proton in the cytosol. S-Adenosyl-L-methionine:zymosterol C-methyltransferase, encoded by EC990741_RS10000 or WP_000816232.1.
- S-Adenosyl-L-methionine + Cycloartenol <=> 24-Methylenecycloartanol + S-Adenosyl-L-homocysteine + proton in the cytosol. S-Adenosyl-L-methionine: Cycloartenol Methyltransferase, encoded by EC990741_RS10000 or WP_000816232.1.
- Protein N6,N6-dimethyl-L-lysine + S-Adenosyl-L-methionine <=> Protein N6,N6,N6-trimethyl-L-lysine + S-Adenosyl-L-homocysteine in the cytosol. S-Adenosyl-L-methionine:cytochrome-c-L-lysine N6-methyltransferase, encoded by EC990741_RS14880.
- S-Adenosyl-L-methionine + Calmodulin L-lysine <=> S-Adenosyl-L-homocysteine + Calmodulin N6-methyl-L-lysine + proton in the cytosol. S-Adenosyl-L-methionine:calmodulin-L-lysine N6-methyltransferase, encoded by EC990741_RS14880.
- 16-Methoxy-2,3-dihydro-3-hydroxytabersonine + S-Adenosyl-L-methionine <=> S-Adenosyl-L-homocysteine + Deacetoxyvindoline + proton in the cytosol. S-adenosyl-L-methionine:16-methoxy-2,3-dihydro-3-hydroxytabersonine N-methyltransferase, encoded by EC990741_RS02755 or WP_000805447.1.
- S-Adenosyl-L-methionine + Apigenin <=> Acacetin + S-Adenosyl-L-homocysteine + proton in the cytosol. S-Adenosyl-L-methionine:5,7,4-trihydroxyflavone 4-O-methyltransferase, encoded by EC990741_RS17450 or WP_000098914.1.
- 4-coumaroyl-CoA(4-) + 4 proton + 3 Malonyl-CoA + Nicotinamide adenine dinucleotide phosphate - reduced <=> 3 Carbon dioxide + 4 Coenzyme A + Water + Isoliquiritigenin + Nicotinamide adenine dinucleotide phosphate in the cytosol. malonyl-CoA:4-coumaroyl-CoA malonyltransferase (cyclizing, reducing), encoded by WP_001206195.1.
- Caffeoyl-CoA + Pelargonidin 3,5-di-beta-D-glucoside <=> Coenzyme A + proton + Pelargonidin 3-glucoside 5-caffeoylglucoside in the cytosol. hydroxycinnamoyl-CoA:anthocyanidin 3,5-diglucoside 5-O-glucoside-6-O-hydroxycinnamoyltransferase, encoded by EC990741_RS03905.
- Caffeoyl-CoA + Delphinidin 3,5-diglucoside <=> Coenzyme A + Delphinidin 3-glucoside 5-caffoyl-glucoside + proton in the cytosol. hydroxycinnamoyl-CoA:anthocyanidin 3,5-diglucoside 5-O-glucoside-6-O-hydroxycinnamoyltransferase, encoded by EC990741_RS03905.
- 4-coumaroyl-CoA(4-) + Pelargonidin 3,5-di-beta-D-glucoside <=> Pelargonidin 3-O-beta-D-glucoside 5-O-(6-coumaroyl-beta-D-glucoside) + Coenzyme A in the cytosol. hydroxycinnamoyl-CoA:anthocyanidin 3,5-diglucoside 5-O-glucoside-6-O-hydroxycinnamoyltransferase, encoded by EC990741_RS03905.
- 4-coumaroyl-CoA(4-) + Delphinidin 3,5-diglucoside <=> Delphinidin 3-O-beta-D-glucoside 5-O-(6-coumaroyl-beta-D-glucoside) + Coenzyme A in the cytosol. hydroxycinnamoyl-CoA:anthocyanidin 3,5-diglucoside 5-O-glucoside-6-O-hydroxycinnamoyltransferase, encoded by EC990741_RS03905.
- Caffeoyl-CoA + Cyanin <=> Cyanidin 3-glucoside 5-caffeoylglucoside + Coenzyme A + proton in the cytosol. hydroxycinnamoyl-CoA:anthocyanidin 3,5-diglucoside 5-O-glucoside-6-O-hydroxycinnamoyltransferase, encoded by EC990741_RS03905.
- 4-coumaroyl-CoA(4-) + Cyanin <=> Cyanidin 3-O-beta-D-glucoside 5-O-(6-coumaroyl-beta-D-glucoside) + Coenzyme A in the cytosol. hydroxycinnamoyl-CoA:anthocyanidin 3,5-diglucoside 5-O-glucoside-6-O-hydroxycinnamoyltransferase, encoded by EC990741_RS03905.
- Kievitone hydrate <=> Water + Kievitone in the cytosol. Kievitone-hydrate hydro-lyase, encoded by EC990741_RS22280.
- 4-Methylumbelliferyl acetate + Water <=> Acetate + proton + Hymecromone in the cytosol. 4-Methylumbelliferyl-acetate acylhydrolase, encoded by WP_000801805.1 or EC990741_RS13110.
- anthranilate + Malonyl-CoA <=> Coenzyme A + N-Malonylanthranilate in the cytosol. Malonyl-CoA:anthranilate N-malonyltransferase, encoded by EC990741_RS02905 or WP_001186656.1.
- Nicotinamide adenine dinucleotide + (R)-Mandelate <=> Benzoylformate + proton + Nicotinamide adenine dinucleotide - reduced in the cytosol. (R)-mandelate:NAD+ 2-oxidoreductase, encoded by WP_001289170.1 or WP_000799961.1 or EC990741_RS06740.
- O2 + Quercetin <=> 2-Protocatechoylphloroglucinolcarboxylate + carbon monoxide in the cytosol. quercetin:oxygen 2,3-oxidoreductase (decyclizing), encoded by WP_000639811.1.
- Water + Nicotinamide adenine dinucleotide + (R)-(+)-Citronellal <=> Citronellate + 2 proton + Nicotinamide adenine dinucleotide - reduced in the cytosol. (R)-(+)-Citronellal:NAD+ Oxidoreductase, encoded by WP_001289170.1 or WP_000799961.1 or EC990741_RS06740.
- Water + Nicotinamide adenine dinucleotide + (S)-3,7-Dimethyloct-6-enal <=> Citronellate + 2 proton + Nicotinamide adenine dinucleotide - reduced in the cytosol. (S)-(-)-Citronellal:NAD+ Oxidoreductase, encoded by WP_001289170.1 or EC990741_RS06740 or WP_000799961.1.
- trans-Cinnamate + UDPglucose <=> trans-Cinnamoyl beta-D-glucoside + UDP in the cytosol. UDPglucose:trans-cinnamate beta-D-glucosyltransferase, encoded by WP_001064042.1.
- Nicotinamide adenine dinucleotide phosphate + Thiomorpholine 3-carboxylate <=> 3,4-Dehydrothiomorpholine-3-carboxylate + proton + Nicotinamide adenine dinucleotide phosphate - reduced in the cytosol. thiomorpholine-3-carboxylate:NADP+ 5,6-oxidoreductase, encoded by EC990741_RS20780 or WP_001028082.1.
- Nicotinamide adenine dinucleotide + Thiomorpholine 3-carboxylate <=> 3,4-Dehydrothiomorpholine-3-carboxylate + proton + Nicotinamide adenine dinucleotide - reduced in the cytosol. thiomorpholine-3-carboxylate:NAD+ 5,6-oxidoreductase, encoded by EC990741_RS20780 or WP_001028082.1.
- Violaxanthin <=> Neoxanthin in the cytosol. violaxanthin-neoxanthin isomerase (epoxide-opening), encoded by EC990741_RS19825 or EC990741_RS02070.
- 9-cis-Neoxanthin <=> 9-cis-Violaxanthin in the cytosol. violaxanthin-neoxanthin isomerase (epoxide-opening), encoded by EC990741_RS19825 or EC990741_RS02070.

Genes: EC990741_RS10000, WP_000816232.1, EC990741_RS14880, WP_001206195.1, EC990741_RS03905, EC990741_RS22280, WP_000801805.1, EC990741_RS13110, EC990741_RS02905, WP_001186656.1, EC990741_RS02755, WP_000805447.1, WP_001289170.1, WP_000799961.1, EC990741_RS06740, WP_000639811.1, EC990741_RS17450, WP_000098914.1, WP_001064042.1, EC990741_RS20780, WP_001028082.1, EC990741_RS19825, EC990741_RS02070

Subsystem: Flavonoid, isoflavonoid, and polyphenol metabolism